Fructose and mannose metabolism in Arthrobacter sp. 'calajunan'
Subsystem of KBase model GCF_001281115.1, a genome-scale metabolic model of Arthrobacter sp. 'calajunan'. It holds 4 reactions and 5 genes.
The model file names no subsystems; reactions are grouped by the subsystem or pathway that their identifiers have in BiGG, VMH, KEGG or MetaCyc, so a group may be only a fragment of its pathway.

1. ATP:D-fructose-1-phosphate 6-phosphotransferase, EC 2.7.1.56
   ATP + D-fructose-1-phosphate ⇌ ADP + H+ + D-fructose-1,6-bisphosphate  (cytosol)
   Genes: AFL94_RS01240
   KEGG R02071

2. D-Fructose 1-phosphate D-glyceraldehyde-3-phosphate-lyase, EC 4.1.2.13
   D-fructose-1-phosphate ⇌ Glycerone-phosphate + D-Glyceraldehyde  (cytosol)
   Genes: AFL94_RS01010
   KEGG R02568

3. D-Mannose 6-phosphate 1,6-phosphomutase, EC 5.4.2.8
   D-mannose-6-phosphate ⇌ D-Mannose1-phosphate  (cytosol)
   Genes: AFL94_RS02305 and AFL94_RS03865
   KEGG R01818

4. GDP:D-mannose-1-phosphate guanylyltransferase, EC 2.7.7.22
   GDP + D-Mannose1-phosphate ⇌ Phosphate + GDP-mannose  (cytosol)
   Genes: AFL94_RS03420
   KEGG R00883